Burkholderia.gladioli_21_model (LanCong07/maize): Aromatic Compounds Degradation, B Ketoadipate pathway
Organism: Burkholderia gladioli
7 reactions and 2 genes.
The model file names no subsystems; reactions are grouped by the subsystem or pathway that their identifiers have in BiGG, VMH, KEGG or MetaCyc, so a group may be only a fragment of its pathway.

- 3-Dehydroshikimate → 3,4-Dihydroxybenzoate + H2O in the cytosol. Dehydroshikimate dehydratase (EC 4.2.1.118), encoded by bin4_fa_1.
- 3,4-Dihydroxybenzoate + O2 → Cis,cis-Butadiene-1,2,4-tricarboxylate + 2 H+ in the cytosol. Protocatechuate 3 4 dioxygenase (EC 1.13.11.3), no gene assigned.
- Cis,cis-Butadiene-1,2,4-tricarboxylate + H+ → 4-Carboxymuconolactone in the cytosol. 3 carboxy cis cis muconate cycloisomerase (EC 5.5.1.2), no gene assigned.
- 5-Oxo-4,5-dihydrofuran-2-acetate + H2O → 3-Oxoadipate + H+ in the cytosol. 3-oxoadipate enol-lactone hydrolase (EC 3.1.1.24), no gene assigned.
- 3-Oxoadipate + Succinyl-CoA → 3-Oxoadipyl-CoA + Succinate in the cytosol. 3-oxoadipate CoA-transferase (EC 2.8.3.6), no gene assigned.
- H2O + Nicotinamide adenine dinucleotide + Vanillin → 2 H+ + Nicotinamide adenine dinucleotide - reduced + Vanillate in the cytosol. VanillinNAD oxidoreductase (EC 1.2.1.67), encoded by bin4_fa_17.
- H+ + Nicotinamide adenine dinucleotide - reduced + O2 + Vanillate → 3,4-Dihydroxybenzoate + Formaldehyde + H2O + Nicotinamide adenine dinucleotide in the cytosol. Vanillateoxygen oxidoreductase  demethylating (EC 1.14.13.82), no gene assigned.

Genes: bin4_fa_1, bin4_fa_17